Lactobacillus agilis strain UMNLA8 (Tjmoutinho/Lactobacillus): Exchange and demand reactions
Organism: Ligilactobacillus agilis
84 reactions.

Boundary reactions, extracellular, both ways: H+; L-methionine R-oxide; Pb; Glycine; L-alanylglycine; ala-L-Thr-L; ala-L-glu-L; Salicin; Cd2+; GLUM; D-Fructose; H2O; L-Glutamate; Na+; Cu2+; D-Mannitol; Cys-Gly; NH3; Fe2+; Maltose; Nicotinamide ribonucleotide; Glycerol; Gly-Met; Phosphate; L-Methionine; Zn2+; ala-L-asp-L; Sucrose; Dulcose; Gly-Phe; D-Serine; L-Serine; D-Methionine; N-Acetyl-D-glucosamine; Gly-Cys; Ursin; XAN; Gly-Gln; Sorbitol; D-Alanine; Mg; L-Malate; D-Mannose; L-Lysine; Gly-Tyr; fe3; Mn2+; Co2+; L-Methionine S-oxide; 2-Oxoglutarate; Hg2+; Ala-Leu; gly-asp-L; D-Glucose; TRHL; HYXN; gly-pro-L; Gly-Leu; BIOT; O2; gly-glu-L; Ala-Gln; Uracil; met-L-ala-L; gly-asn-L; K+; Ala-His; CO2; Heme; Spermidine; Cl-; L-Valine; L-Tryptophan; L-Isoleucine; Folate; S-Ribosylhomocysteine; ocdca; Ca2+; Menaquinone 7; Thiamin; CoA; Sulfate; Riboflavin.

Boundary reactions, cytosol, both ways: Biomass.